Valine, leucine and isoleucine degradation in Limosilactobacillus fermentum
Subsystem of Lactobacillus fermentum strain SHI-2 (Tjmoutinho/Lactobacillus), a genome-scale metabolic model of Limosilactobacillus fermentum. It holds 6 reactions and 4 genes.
The model file names no subsystems; reactions are grouped by the subsystem or pathway that their identifiers have in BiGG, VMH, KEGG or MetaCyc, so a group may be only a fragment of its pathway.

reaction | equation | compartment | EC | gene rule | PMID
rxn02933_c: (2S,3S)-3-hydroxy-2-methylbutanoyl-CoA:NAD+ oxidoreductase | NAD + 2-methyl-3-hydroxy-butyryl-CoA ⇌ NADH + H+ + 2-Methylacetoacetyl-CoA | cytosol | 1.1.1.178, 1.1.1.35 | 1613_._156_._peg_._1725 or 1613_._156_._peg_._1725 | -
rxn00676_c: acetyl-CoA:propanoyl-CoA 2-C-acetyltransferase | Acetyl-CoA + Propionyl-CoA ⇌ CoA + 2-Methylacetoacetyl-CoA | cytosol | 2.3.1.16, 2.3.1.9 | 1613_._156_._peg_._1734 | -
rxn01575_c: L-Isoleucine:2-oxoglutarate aminotransferase | 2-Oxoglutarate + L-Isoleucine ⇌ L-Glutamate + 3MOP | cytosol | 2.6.1.42 | 1613_._156_._peg_._1801 or 1613_._156_._peg_._817 | -
rxn00903_c: L-Valine:2-oxoglutarate aminotransferase | 2-Oxoglutarate + L-Valine ⇌ L-Glutamate + 3-Methyl-2-oxobutanoate | cytosol | 2.6.1.42, 2.6.1.6 | 1613_._156_._peg_._1801 or 1613_._156_._peg_._817 | -
rxn00806_c: L-Leucine:2-oxoglutarate aminotransferase | 2-Oxoglutarate + L-Leucine ⇌ L-Glutamate + 4MOP | cytosol | 2.6.1.42, 2.6.1.6, 2.6.1.67 | 1613_._156_._peg_._1801 or 1613_._156_._peg_._817 | -
rxn02934_c: (2S,3S)-3-Hydroxy-2-methylbutanoyl-CoA hydro-liase | 2-methyl-3-hydroxy-butyryl-CoA → H2O + Tiglyl-CoA | cytosol | 4.2.1.17 | - | -

Genes: 1613_._156_._peg_._1725, 1613_._156_._peg_._1801, 1613_._156_._peg_._817, 1613_._156_._peg_._1734